methionine synthesis, threonine synthesis in Arabidopsis thaliana
Subsystem of ArabidopsisCoreModel_any_kinetic (ankueken/network_reduction_by_balanced_complexes), a genome-scale metabolic model of Arabidopsis thaliana. It holds 6 reactions and 4 genes.

1. H-Ser dehydrogenase, EC 1.1.1.3
   H+, proton + NADPH + Aspartate 4-semialdehyde → NADP+ + Homoserine  (chloroplast)
   Genes: 4* (AK-HSDH I [AT1G31230] or AK-HSDH II [AT4G19710])

2. H-Ser kinase, EC 2.7.1.39
   ATP + Homoserine → H+, proton + ADP + O-Phosphohomoserine  (chloroplast)
   Genes: HSK [AT2G17265]

3. H-Ser dehydrogenase, EC 1.1.1.3
   H+, proton + NADH + Aspartate 4-semialdehyde → NAD+ + Homoserine  (chloroplast)
   Genes: 4* (AK-HSDH I [AT1G31230] or AK-HSDH II [AT4G19710])

4. H-Ser dehydrogenase, EC 1.1.1.3
   NADP+ + Homoserine → H+, proton + NADPH + Aspartate 4-semialdehyde  (chloroplast)
   Genes: 4* (AK-HSDH I [AT1G31230] or AK-HSDH II [AT4G19710])

5. H-Ser kinase, EC 2.7.1.39
   H+, proton + ADP + O-Phosphohomoserine → ATP + Homoserine  (chloroplast)
   Genes: HSK [AT2G17265]

6. H-Ser dehydrogenase, EC 1.1.1.3
   NAD+ + Homoserine → H+, proton + NADH + Aspartate 4-semialdehyde  (chloroplast)
   Genes: 4* (AK-HSDH I [AT1G31230] or AK-HSDH II [AT4G19710])